# Biosynthesis of nucleotide sugars - Bradyrhizobium symbiodeficiens
KEGG pathway bsym01250
Organism: Bradyrhizobium symbiodeficiens (Prokaryotes > Bacteria > Alphaproteobacteria > Bradyrhizobium)
Genes are placed on KEGG's reference pathway by orthology. The organism may not use every step.
Class: Pathway map

[GDP-D-Rha4N biosynthesis, Fru-6P => GDP-D-Rha4N (module M01006, complete in this genome)]
1. D-Fructose 6-phosphate <=> D-Mannose 6-phosphate. D-Mannose 6-phosphate <=> D-Fructose 6-phosphate (R00772, EC 5.3.1.8). Catalysed by mannose-6-phosphate isomerase: CIT39_17350; mannose-1-phosphate guanylyltransferase / mannose-6-phosphate isomerase: CIT39_20865.
2. D-Mannose 6-phosphate <=> D-Mannose 1-phosphate (R01818, EC 5.4.2.8). Catalysed by phosphomannomutase / phosphoglucomutase: CIT39_28750.
3. D-Mannose 1-phosphate => GDP-mannose. GTP + D-Mannose 1-phosphate <=> Diphosphate + GDP-mannose (R00885, EC 2.7.7.13). Catalysed by mannose-1-phosphate guanylyltransferase / mannose-6-phosphate isomerase: CIT39_20865.
4. GDP-mannose => GDP-4-dehydro-6-deoxy-D-mannose. GDP-mannose <=> GDP-4-dehydro-6-deoxy-D-mannose + H2O (R00888, EC 4.2.1.47). Catalysed by GDPmannose 4,6-dehydratase: gmd (CIT39_04815), gmd (CIT39_05180).
5. GDP-4-dehydro-6-deoxy-D-mannose => GDP-4-amino-4,6-dideoxy-alpha-D-mannose. GDP-4-amino-4,6-dideoxy-alpha-D-mannose + 2-Oxoglutarate <=> GDP-4-dehydro-6-deoxy-D-mannose + L-Glutamate (R10460, EC 2.6.1.102). Catalysed by perosamine synthetase: CIT39_21190, CIT39_21325.

[UDP-Glc biosynthesis, Glc => UDP-Glc (module M00549, complete in this genome)]
1. alpha-D-Glucose => alpha-D-Glucose 6-phosphate. ATP + alpha-D-Glucose <=> ADP + alpha-D-Glucose 6-phosphate (R01786, EC 2.7.1.2). Catalysed by glucokinase: glk (CIT39_14660), glk (CIT39_22970).
2. alpha-D-Glucose 6-phosphate => D-Glucose 1-phosphate. D-Glucose 1-phosphate <=> alpha-D-Glucose 6-phosphate (R00959, EC 5.4.2.2). Catalysed by phosphoglucomutase: pgm (CIT39_05215); phosphomannomutase / phosphoglucomutase: CIT39_28750.
3. D-Glucose 1-phosphate => UDP-glucose. UTP + D-Glucose 1-phosphate <=> Diphosphate + UDP-glucose (R00289, EC 2.7.7.9). Catalysed by UTP--glucose-1-phosphate uridylyltransferase: CIT39_26570.

[UDP-GlcA/GalA biosynthesis, UDP-Glc => UDP-GlcA => UDP-GalA (module M00999, complete in this genome)]
1. UDP-glucose => UDP-glucuronate. UDP-glucose + H2O + 2 NAD+ <=> UDP-glucuronate + 2 NADH + 2 H+ (R00286, EC 1.1.1.22). Catalysed by UDPglucose 6-dehydrogenase: CIT39_04825, CIT39_28765.
2. UDP-glucuronate <=> UDP-D-galacturonate (R01385, EC 5.1.3.6). Catalysed by UDP-glucuronate 4-epimerase: CIT39_04810, CIT39_20870.

[UDP-MurNAc biosynthesis, Fru-6P => UDP-MurNAc (module M00995, partly present)]
1. D-Fructose 6-phosphate => D-Glucosamine 6-phosphate. L-Glutamine + D-Fructose 6-phosphate <=> L-Glutamate + D-Glucosamine 6-phosphate (R00768, EC 2.6.1.16). Catalysed by glutamine---fructose-6-phosphate transaminase (isomerizing): glmS (CIT39_14905).
2. D-Glucosamine 6-phosphate => alpha-D-Glucosamine 1-phosphate. alpha-D-Glucosamine 1-phosphate <=> D-Glucosamine 6-phosphate (R02060, EC 5.4.2.10). Catalysed by phosphoglucosamine mutase: glmM (CIT39_02810).
3. alpha-D-Glucosamine 1-phosphate => N-Acetyl-alpha-D-glucosamine 1-phosphate. Reaction R05332. No gene is listed for this step.
4. N-Acetyl-alpha-D-glucosamine 1-phosphate => UDP-N-acetyl-alpha-D-glucosamine. Reaction R00416. No gene is listed for this step.
5. UDP-N-acetyl-alpha-D-glucosamine => UDP-N-acetyl-3-(1-carboxyvinyl)-D-glucosamine. Phosphoenolpyruvate + UDP-N-acetyl-alpha-D-glucosamine <=> UDP-N-acetyl-3-(1-carboxyvinyl)-D-glucosamine + Orthophosphate (R00660, EC 2.5.1.7). Catalysed by UDP-N-acetylglucosamine 1-carboxyvinyltransferase: murA (CIT39_30365).
6. UDP-N-acetyl-3-(1-carboxyvinyl)-D-glucosamine => UDP-N-acetylmuramate. UDP-N-acetylmuramate + NAD+ <=> UDP-N-acetyl-3-(1-carboxyvinyl)-D-glucosamine + NADH + H+ (R03191, EC 1.3.1.98). Catalysed by UDP-N-acetylmuramate dehydrogenase: murB (CIT39_23810). Alternatively: UDP-N-acetylmuramate + NADP+ <=> UDP-N-acetyl-3-(1-carboxyvinyl)-D-glucosamine + NADPH + H+ (R03192, EC 1.3.1.98). Catalysed by UDP-N-acetylmuramate dehydrogenase: murB.

[ADP-LDmanHep biosynthesis, sedoheptulose-7P => ADP-LDmanHep (module M00064, partly present)]
1. Sedoheptulose 7-phosphate <=> D-glycero-beta-D-manno-Heptose 7-phosphate (R05645, EC 5.3.1.28). Catalysed by D-sedoheptulose 7-phosphate isomerase: CIT39_18445.
2. D-glycero-beta-D-manno-Heptose 7-phosphate => D-glycero-beta-D-manno-Heptose 1,7-bisphosphate. ATP + D-glycero-beta-D-manno-Heptose 7-phosphate <=> ADP + D-glycero-beta-D-manno-Heptose 1,7-bisphosphate (R05646, EC 2.7.1.167). Catalysed by D-beta-D-heptose 7-phosphate kinase / D-beta-D-heptose 1-phosphate adenosyltransferase: rfaE1 (CIT39_20905).
3. D-glycero-beta-D-manno-Heptose 1,7-bisphosphate => D-glycero-beta-D-manno-Heptose 1-phosphate. Reaction R05647. No gene is listed for this step.
4. D-glycero-beta-D-manno-Heptose 1-phosphate => ADP-D-glycero-beta-D-manno-heptose. ATP + D-glycero-beta-D-manno-Heptose 1-phosphate <=> Diphosphate + ADP-D-glycero-beta-D-manno-heptose (R05644, EC 2.7.7.70). Catalysed by D-beta-D-heptose 7-phosphate kinase / D-beta-D-heptose 1-phosphate adenosyltransferase: rfaE1.
5. ADP-D-glycero-beta-D-manno-heptose <=> ADP-L-glycero-beta-D-manno-heptose (R05176, EC 5.1.3.20). Catalysed by ADP-L-glycero-D-manno-heptose 6-epimerase: rfaD (CIT39_20910).

[CMP-KDO biosynthesis, ribulose-5P => CMP-KDO (module M00063, partly present)]
1. D-Ribulose 5-phosphate => D-Arabinose 5-phosphate. D-Arabinose 5-phosphate <=> D-Ribulose 5-phosphate (R01530, EC 5.3.1.13). Catalysed by arabinose-5-phosphate isomerase: CIT39_01655.
2. D-Arabinose 5-phosphate => 3-Deoxy-D-manno-octulosonate 8-phosphate. 3-Deoxy-D-manno-octulosonate 8-phosphate + Orthophosphate <=> Phosphoenolpyruvate + D-Arabinose 5-phosphate + H2O (R03254, EC 2.5.1.55). Catalysed by 2-dehydro-3-deoxyphosphooctonate aldolase (KDO 8-P synthase): kdsA (CIT39_15790).
3. 3-Deoxy-D-manno-octulosonate 8-phosphate => 3-Deoxy-D-manno-octulosonate. Reaction R03350. No gene is listed for this step.
4. 3-Deoxy-D-manno-octulosonate => CMP-3-deoxy-D-manno-octulosonate. CTP + 3-Deoxy-D-manno-octulosonate <=> Diphosphate + CMP-3-deoxy-D-manno-octulosonate (R03351, EC 2.7.7.38). Catalysed by 3-deoxy-manno-octulosonate cytidylyltransferase (CMP-KDO synthetase): CIT39_26970.

[UDP-MurNAc biosynthesis, anhMurNAc => UDP-MurNAc (module M00996, partly present)]
1. 1,6-Anhydro-N-acetyl-beta-muramate => N-Acetylmuramic acid 6-phosphate. ATP + 1,6-Anhydro-N-acetyl-beta-muramate + H2O <=> ADP + N-Acetylmuramic acid 6-phosphate (R12755, EC 2.7.1.170). Catalysed by anhydro-N-acetylmuramic acid kinase: CIT39_13375.
2. N-Acetylmuramic acid 6-phosphate => N-Acetylmuramate. Reaction R11785. No gene is listed for this step.
3. N-Acetylmuramate => N-Acetylmuramic acid alpha-1-phosphate. N-Acetylmuramate + ATP <=> N-Acetylmuramic acid alpha-1-phosphate + ADP (R11024, EC 2.7.1.221). Catalysed by N-acetylmuramate 1-kinase: tsaE (CIT39_30700).
4. N-Acetylmuramic acid alpha-1-phosphate => UDP-N-acetylmuramate. N-Acetylmuramic acid alpha-1-phosphate + UTP <=> UDP-N-acetylmuramate + Diphosphate (R11025, EC 2.7.7.99). Catalysed by N-acetyl-alpha-D-muramate 1-phosphate uridylyltransferase: CIT39_30710.

[GDP-DDmanHep biosynthesis, sedoheptulose-7P => GDP-DDmanHep (module M01028, partly present)]
1. Sedoheptulose 7-phosphate <=> D-glycero-alpha-D-manno-Heptose 7-phosphate (R09769, EC 5.3.1.28). Catalysed by D-sedoheptulose 7-phosphate isomerase: CIT39_18445.
2. D-glycero-alpha-D-manno-Heptose 7-phosphate => D-glycero-alpha-D-manno-Heptose 1,7-bisphosphate. D-glycero-alpha-D-manno-Heptose 7-phosphate + ATP <=> D-glycero-alpha-D-manno-Heptose 1,7-bisphosphate + ADP (R09770, EC 2.7.1.168). Catalysed by D-glycero-alpha-D-manno-heptose-7-phosphate kinase: CIT39_21115.
3. D-glycero-alpha-D-manno-Heptose 1,7-bisphosphate => D-glycero-alpha-D-manno-Heptose 1-phosphate. Reaction R09771. No gene is listed for this step.
4. D-glycero-alpha-D-manno-Heptose 1-phosphate => GDP-D-glycero-alpha-D-manno-heptose. Reaction R09772. No gene is listed for this step.

[CDP-Abe biosynthesis, Glc-1P => CDP-Abe (module M01030, partly present)]
1. D-Glucose 1-phosphate => CDP-glucose. CTP + D-Glucose 1-phosphate <=> Diphosphate + CDP-glucose (R00956, EC 2.7.7.33). Catalysed by glucose-1-phosphate cytidylyltransferase: rfbF (CIT39_21300).
2. CDP-glucose => CDP-4-dehydro-6-deoxy-D-glucose. CDP-glucose <=> CDP-4-dehydro-6-deoxy-D-glucose + H2O (R02426, EC 4.2.1.45). Catalysed by CDP-glucose 4,6-dehydratase: rfbG (CIT39_21295).
3. CDP-4-dehydro-6-deoxy-D-glucose => CDP-4-dehydro-3,6-dideoxy-D-glucose. Reaction R03391 or R03392. No gene is listed for this step.
4. CDP-4-dehydro-3,6-dideoxy-D-glucose => CDP-abequose. Reaction R08711. No gene is listed for this step.

[Further reactions]
* dTDP-3,4-dioxo-2,6-dideoxy-D-glucose => dTDP-3-amino-2,3,6-trideoxy-4-keto-D-glucose. dTDP-3,4-dioxo-2,6-dideoxy-D-glucose + L-Glutamate <=> dTDP-3-amino-2,3,6-trideoxy-4-keto-D-glucose + 2-Oxoglutarate (R06631, EC 2.6.1.-). Catalysed by dTDP-3-amino-2,3,6-trideoxy-4-keto-D-glucose/dTDP-3-amino-3,4,6-trideoxy-alpha-D-glucose/dTDP-2,6-dideoxy-D-kanosamine transaminase: CIT39_18485.
* dTDP-3-oxo-4,6-dideoxy-D-glucose => dTDP-3-amino-3,4,6-trideoxy-D-glucose. dTDP-3-oxo-4,6-dideoxy-D-glucose + L-Glutamate <=> dTDP-3-amino-3,4,6-trideoxy-D-glucose + 2-Oxoglutarate (R06426, EC 2.6.1.106). Catalysed by dTDP-3-amino-2,3,6-trideoxy-4-keto-D-glucose/dTDP-3-amino-3,4,6-trideoxy-alpha-D-glucose/dTDP-2,6-dideoxy-D-kanosamine transaminase: CIT39_18485.
* dTDP-3-oxo-2,6-dideoxy-D-glucose <=> dTDP-2,6-dideoxy-D-kanosamine (R08928). Catalysed by dTDP-3-amino-2,3,6-trideoxy-4-keto-D-glucose/dTDP-3-amino-3,4,6-trideoxy-alpha-D-glucose/dTDP-2,6-dideoxy-D-kanosamine transaminase: CIT39_18485.
* UDP-glucuronate => UDP-D-xylose. UDP-glucuronate <=> UDP-D-xylose + CO2 (R01384, EC 4.1.1.35). Catalysed by UDP-glucuronate decarboxylase: CIT39_21305.
* N,N'-Diacetyllegionaminate => CMP-N,N'-diacetyllegionaminate. CTP + N,N'-Diacetyllegionaminate <=> CMP-N,N'-diacetyllegionaminate + Diphosphate (R10182, EC 2.7.7.82). Catalysed by CMP-N,N'-diacetyllegionaminic acid synthase: CIT39_21125, CIT39_21220.
* GDP-4-dehydro-6-deoxy-D-mannose => GDP-L-fucose. GDP-L-fucose + NADP+ <=> GDP-4-dehydro-6-deoxy-D-mannose + NADPH + H+ (R05692, EC 1.1.1.271). Catalysed by GDP-L-fucose synthase: CIT39_04820, CIT39_05185.
* UDP-N-acetyl-alpha-D-glucosamine <=> UDP-N-acetyl-D-mannosamine (R00420, EC 5.1.3.14). Catalysed by UDP-N-acetylglucosamine 2-epimerase (non-hydrolysing): neuC (CIT39_21195).
* UDP-glucose <=> UDP-alpha-D-galactose (R00291, EC 5.1.3.2). Catalysed by UDP-glucose 4-epimerase: CIT39_09920, CIT39_18450, galE (CIT39_20925), CIT39_31505.
* D-Glucose 1-phosphate => ADP-glucose. ATP + D-Glucose 1-phosphate <=> Diphosphate + ADP-glucose (R00948, EC 2.7.7.27). Catalysed by glucose-1-phosphate adenylyltransferase: glgC (CIT39_23135).
* GDP-mannose => GDP-D-mannuronate. GDP-mannose + H2O + 2 NAD+ <=> GDP-D-mannuronate + 2 NADH + 2 H+ (R00880, EC 1.1.1.132). Catalysed by GDP-mannose 6-dehydrogenase: CIT39_05020.
* alpha-D-Glucose 6-phosphate <=> D-Fructose 6-phosphate (R13199, EC 5.3.1.9). Catalysed by transaldolase / glucose-6-phosphate isomerase: CIT39_24615.
* N-Acetyl-D-glucosamine => N-Acetyl-alpha-D-glucosamine 1-phosphate. N-Acetyl-D-glucosamine + ATP <=> N-Acetyl-alpha-D-glucosamine 1-phosphate + ADP (R08968, EC 2.7.1.162, 2.7.1.-). Catalysed by N-acetylmuramate 1-kinase: tsaE.
* D-Fructose => D-Fructose 6-phosphate. ATP + D-Fructose <=> ADP + D-Fructose 6-phosphate (R00760, EC 2.7.1.4). Catalysed by fructokinase: CIT39_09670.

[Modules complete in this genome]
* UDP-Glc biosynthesis, Glc => UDP-Glc (M00549)
* GDP-L-Fuc biosynthesis, GDP-Man => GDP-L-Fuc (M01016)
* UDP-GlcA/GalA biosynthesis, UDP-Glc => UDP-GlcA => UDP-GalA (M00999)
* GDP-D-Rha4N biosynthesis, Fru-6P => GDP-D-Rha4N (M01006)
* GDP-Man biosynthesis, Fru-6P => GDP-Man (M01000)
